SRR9275565.asm1 (Gibbons-Lab/2021_microbiome_course_data): Terpenoid backbone biosynthesis
Organism: an organism or community that the file does not name
4 reactions and 3 genes.
The model file names no subsystems; reactions are grouped by the subsystem or pathway that their identifiers have in BiGG, VMH, KEGG or MetaCyc, so a group may be only a fragment of its pathway.

reaction | equation | compartment | EC | gene rule | PMID
Geranylgeranyltranstransferase | Geranylgeranyl diphosphate + Isopentenyl diphosphate → All trans Pentaprenyl diphosphate + Diphosphate | cytosol | 2.5.1.81 | k141_676_198 or k141_894_83 | -
Trans pentaprenyltranstransferase | Isopentenyl diphosphate + All trans Pentaprenyl diphosphate → All trans Hexaprenyl diphosphate + Diphosphate | cytosol | 2.5.1.- | k141_676_198 | -
MECDPDH4E | 2-C-methyl-D-erythritol 2,4-cyclodiphosphate + Reduced ferredoxin + H+ ⇌ Oxidized ferredoxin + 1-hydroxy-2-methyl-2-(E)-butenyl 4-diphosphate + H2O | cytosol | - | k141_1147_146 | -
2C-methyl-D-erythritol 2,4 cyclodiphosphate dehydratase | 2-C-methyl-D-erythritol 2,4-cyclodiphosphate + NADPH → 1-hydroxy-2-methyl-2-(E)-butenyl 4-diphosphate + H2O + NADP+ | cytosol | - | k141_1147_146 | -